# Biosynthesis of secondary metabolites - Acinetobacter portensis (part 1 of 2)
KEGG pathway apot01110
Organism: Acinetobacter portensis (Prokaryotes > Bacteria > other Gammaproteobacteria > Acinetobacter)
Genes are placed on KEGG's reference pathway by orthology. The organism may not use every step.
Class: Pathway map

## Valine/isoleucine biosynthesis, pyruvate => valine / 2-oxobutanoate => isoleucine (module M00019, complete in this genome)
1. Pyruvate <=> (S)-2-Acetolactate. (S)-2-Acetolactate + CO2 <=> 2 Pyruvate (R00226, EC 2.2.1.6). Catalysed by acetolactate synthase I/II/III large subunit: MZO21_02400; acetolactate synthase I/III small subunit: ilvN (MZO21_02405).
2. (S)-2-Acetolactate <=> 3-Hydroxy-3-methyl-2-oxobutanoic acid (R05071, EC 1.1.1.86). Catalysed by ketol-acid reductoisomerase: ilvC (MZO21_02410).
3. 3-Hydroxy-3-methyl-2-oxobutanoic acid <=> (R)-2,3-Dihydroxy-3-methylbutanoate. (R)-2,3-Dihydroxy-3-methylbutanoate + NADP+ <=> 3-Hydroxy-3-methyl-2-oxobutanoic acid + NADPH + H+ (R04440, EC 1.1.1.86). Catalysed by ketol-acid reductoisomerase: ilvC.
  Alternative to steps 2-3: (S)-2-Acetolactate => (R)-2,3-Dihydroxy-3-methylbutanoate. (R)-2,3-Dihydroxy-3-methylbutanoate + NADP+ <=> (S)-2-Acetolactate + NADPH + H+ (R04439, EC 1.1.1.86). Catalysed by ketol-acid reductoisomerase: ilvC.
4. (R)-2,3-Dihydroxy-3-methylbutanoate <=> 3-Methyl-2-oxobutanoic acid. (R)-2,3-Dihydroxy-3-methylbutanoate <=> 3-Methyl-2-oxobutanoic acid + H2O (R04441, EC 4.2.1.9). Catalysed by dihydroxy-acid dehydratase: ilvD (MZO21_12550).
5. 3-Methyl-2-oxobutanoic acid <=> L-Valine. L-Valine + 2-Oxoglutarate <=> 3-Methyl-2-oxobutanoic acid + L-Glutamate (R01214, EC 2.6.1.42). Catalysed by branched-chain amino acid aminotransferase: MZO21_10310.
6. New starting compound: 2-Oxobutanoate <=> (S)-2-Aceto-2-hydroxybutanoate. Pyruvate + 2-Oxobutanoate <=> (S)-2-Aceto-2-hydroxybutanoate + CO2 (R08648, EC 2.2.1.6). Catalysed by acetolactate synthase I/II/III large subunit: MZO21_02400; acetolactate synthase I/III small subunit: ilvN.
7. (S)-2-Aceto-2-hydroxybutanoate <=> (R)-3-Hydroxy-3-methyl-2-oxopentanoate (R05069, EC 1.1.1.86). Catalysed by ketol-acid reductoisomerase: ilvC.
8. (R)-3-Hydroxy-3-methyl-2-oxopentanoate <=> (R)-2,3-Dihydroxy-3-methylpentanoate. (R)-2,3-Dihydroxy-3-methylpentanoate + NADP+ <=> (R)-3-Hydroxy-3-methyl-2-oxopentanoate + NADPH + H+ (R05068, EC 1.1.1.86). Catalysed by ketol-acid reductoisomerase: ilvC.
9. (R)-2,3-Dihydroxy-3-methylpentanoate <=> (S)-3-Methyl-2-oxopentanoic acid. (R)-2,3-Dihydroxy-3-methylpentanoate <=> (S)-3-Methyl-2-oxopentanoic acid + H2O (R05070, EC 4.2.1.9). Catalysed by dihydroxy-acid dehydratase: ilvD.
10. (S)-3-Methyl-2-oxopentanoic acid <=> L-Isoleucine. L-Isoleucine + 2-Oxoglutarate <=> (S)-3-Methyl-2-oxopentanoic acid + L-Glutamate (R02199, EC 2.6.1.42). Catalysed by branched-chain amino acid aminotransferase: MZO21_10310.

## Heme biosynthesis, plants and bacteria, glutamate => heme (module M00121, complete in this genome)
1. L-Glutamate <=> L-Glutamyl-tRNA(Glu). tRNA(Glu) + L-Glutamate + ATP <=> L-Glutamyl-tRNA(Glu) + Diphosphate + AMP (R05578, EC 6.1.1.17). Catalysed by glutamyl-tRNA synthetase: gltX (MZO21_01060).
2. L-Glutamyl-tRNA(Glu) <=> (S)-4-Amino-5-oxopentanoate. L-Glutamyl-tRNA(Glu) + NADPH + H+ <=> (S)-4-Amino-5-oxopentanoate + tRNA(Glu) + NADP+ (R04109, EC 1.2.1.70). Catalysed by glutamyl-tRNA reductase: hemA (MZO21_09175).
3. (S)-4-Amino-5-oxopentanoate <=> 5-Aminolevulinate. 5-Aminolevulinate <=> (S)-4-Amino-5-oxopentanoate (R02272, EC 5.4.3.8). Catalysed by glutamate-1-semialdehyde 2,1-aminomutase: hemL (MZO21_04940).
4. 5-Aminolevulinate <=> Porphobilinogen. 2 5-Aminolevulinate <=> Porphobilinogen + 2 H2O (R00036, EC 4.2.1.24). Catalysed by porphobilinogen synthase: hemB (MZO21_09495).
5. Porphobilinogen <=> Hydroxymethylbilane. 4 Porphobilinogen + H2O <=> Hydroxymethylbilane + 4 Ammonia (R00084, EC 2.5.1.61). Catalysed by hydroxymethylbilane synthase: hemC (MZO21_11515).
6. Hydroxymethylbilane <=> Uroporphyrinogen III. Hydroxymethylbilane <=> Uroporphyrinogen III + H2O (R03165, EC 4.2.1.75). Catalysed by uroporphyrinogen-III synthase: MZO21_11510.
7. Uroporphyrinogen III <=> Coproporphyrinogen III. Uroporphyrinogen III <=> Coproporphyrinogen III + 4 CO2 (R03197, EC 4.1.1.37). Catalysed by uroporphyrinogen decarboxylase: hemE (MZO21_04360).
8. Coproporphyrinogen III <=> Protoporphyrinogen IX. Coproporphyrinogen III + Oxygen <=> Protoporphyrinogen IX + 2 CO2 + 2 H2O (R03220, EC 1.3.3.3). Catalysed by coproporphyrinogen III oxidase: hemF (MZO21_01510). Alternatively: Coproporphyrinogen III + 2 S-Adenosyl-L-methionine <=> Protoporphyrinogen IX + 2 CO2 + 2 L-Methionine + 2 5'-Deoxyadenosine (R06895, EC 1.3.98.3). Catalysed by oxygen-independent coproporphyrinogen III oxidase: hemN (MZO21_01515).
9. Protoporphyrinogen IX => Protoporphyrin. Protoporphyrinogen IX + 3 Acceptor <=> Protoporphyrin + 3 Reduced acceptor (R12605, EC 1.3.99.-). Catalysed by protoporphyrinogen IX oxidase: MZO21_09815.
10. Protoporphyrin <=> Heme. Protoporphyrin + Fe2+ <=> Heme + 2 H+ (R00310, EC 4.98.1.1). Catalysed by protoporphyrin/coproporphyrin ferrochelatase: hemH (MZO21_10985).

## Histidine biosynthesis, PRPP => histidine (module M00026, complete in this genome)
1. 5-Phospho-alpha-D-ribose 1-diphosphate <=> 1-(5-Phospho-D-ribosyl)-ATP. 1-(5-Phospho-D-ribosyl)-ATP + Diphosphate <=> ATP + 5-Phospho-alpha-D-ribose 1-diphosphate (R01071, EC 2.4.2.17). Catalysed by ATP phosphoribosyltransferase: hisG (MZO21_02725); ATP phosphoribosyltransferase regulatory subunit: MZO21_05335.
2. 1-(5-Phospho-D-ribosyl)-ATP <=> Phosphoribosyl-AMP. 1-(5-Phospho-D-ribosyl)-ATP + H2O <=> Phosphoribosyl-AMP + Diphosphate (R04035, EC 3.6.1.31). Catalysed by phosphoribosyl-AMP cyclohydrolase / phosphoribosyl-ATP pyrophosphohydrolase: hisIE (MZO21_11135).
3. Phosphoribosyl-AMP <=> 5-(5-Phospho-D-ribosylaminoformimino)-1-(5-phosphoribosyl)-imidazole-4-carboxamide. Phosphoribosyl-AMP + H2O <=> 5-(5-Phospho-D-ribosylaminoformimino)-1-(5-phosphoribosyl)-imidazole-4-carboxamide (R04037, EC 3.5.4.19). Catalysed by phosphoribosyl-AMP cyclohydrolase / phosphoribosyl-ATP pyrophosphohydrolase: hisIE.
4. 5-(5-Phospho-D-ribosylaminoformimino)-1-(5-phosphoribosyl)-imidazole-4-carboxamide <=> N-(5'-Phospho-D-1'-ribulosylformimino)-5-amino-1-(5''-phospho-D-ribosyl)-4-imidazolecarboxamide (R04640, EC 5.3.1.16). Catalysed by phosphoribosylformimino-5-aminoimidazole carboxamide ribotide isomerase: hisA (MZO21_00960).
5. N-(5'-Phospho-D-1'-ribulosylformimino)-5-amino-1-(5''-phospho-D-ribosyl)-4-imidazolecarboxamide <=> D-erythro-1-(Imidazol-4-yl)glycerol 3-phosphate. N-(5'-Phospho-D-1'-ribulosylformimino)-5-amino-1-(5''-phospho-D-ribosyl)-4-imidazolecarboxamide + L-Glutamine <=> D-erythro-1-(Imidazol-4-yl)glycerol 3-phosphate + 1-(5'-Phosphoribosyl)-5-amino-4-imidazolecarboxamide + L-Glutamate (R04558, EC 4.3.2.10). Catalysed by imidazole glycerol-phosphate synthase subunit HisF: hisF (MZO21_00935); imidazole glycerol-phosphate synthase subunit HisH: hisH (MZO21_00970).
6. D-erythro-1-(Imidazol-4-yl)glycerol 3-phosphate <=> 3-(Imidazol-4-yl)-2-oxopropyl phosphate. D-erythro-1-(Imidazol-4-yl)glycerol 3-phosphate <=> 3-(Imidazol-4-yl)-2-oxopropyl phosphate + H2O (R03457, EC 4.2.1.19). Catalysed by imidazoleglycerol-phosphate dehydratase: hisB (MZO21_00975).
7. 3-(Imidazol-4-yl)-2-oxopropyl phosphate <=> L-Histidinol phosphate. L-Histidinol phosphate + 2-Oxoglutarate <=> 3-(Imidazol-4-yl)-2-oxopropyl phosphate + L-Glutamate (R03243, EC 2.6.1.9). Catalysed by histidinol-phosphate aminotransferase: hisC (MZO21_02740), hisC (MZO21_04835).
8. L-Histidinol phosphate <=> L-Histidinol. Reaction R03013. No gene is listed for this step.
9. L-Histidinol <=> L-Histidinal. L-Histidinol + NAD+ <=> L-Histidinal + NADH + H+ (R03012, EC 1.1.1.23). Catalysed by histidinol dehydrogenase: hisD (MZO21_02735).
10. L-Histidinal <=> L-Histidine. L-Histidinal + H2O + NAD+ <=> L-Histidine + NADH + H+ (R01163, EC 1.1.1.23). Catalysed by histidinol dehydrogenase: hisD.

## Siroheme biosynthesis, glutamyl-tRNA => siroheme (module M00846, complete in this genome)
1. L-Glutamyl-tRNA(Glu) <=> (S)-4-Amino-5-oxopentanoate. Reaction R04109 (hemA), as in step 2 of module M00121.
2. (S)-4-Amino-5-oxopentanoate <=> 5-Aminolevulinate. Reaction R02272 (hemL), as in step 3 of module M00121.
3. 5-Aminolevulinate <=> Porphobilinogen. Reaction R00036 (hemB), as in step 4 of module M00121.
4. Porphobilinogen <=> Hydroxymethylbilane. Reaction R00084 (hemC), as in step 5 of module M00121.
5. Hydroxymethylbilane <=> Uroporphyrinogen III. Reaction R03165 (MZO21_11510), as in step 6 of module M00121.
6. Uroporphyrinogen III <=> Precorrin 2. 2 S-Adenosyl-L-methionine + Uroporphyrinogen III <=> 2 S-Adenosyl-L-homocysteine + Precorrin 2 (R03194, EC 2.1.1.107). Catalysed by uroporphyrin-III C-methyltransferase / precorrin-2 dehydrogenase / sirohydrochlorin ferrochelatase: cysG (MZO21_09325).
7. Precorrin 2 <=> Sirohydrochlorin. Precorrin 2 + NAD+ <=> Sirohydrochlorin + NADH + H+ (R03947, EC 1.3.1.76). Catalysed by uroporphyrin-III C-methyltransferase / precorrin-2 dehydrogenase / sirohydrochlorin ferrochelatase: cysG.
8. Sirohydrochlorin <=> Siroheme. Siroheme + 2 H+ <=> Fe2+ + Sirohydrochlorin (R02864, EC 4.99.1.4). Catalysed by uroporphyrin-III C-methyltransferase / precorrin-2 dehydrogenase / sirohydrochlorin ferrochelatase: cysG.

## Shikimate pathway, phosphoenolpyruvate + erythrose-4P => chorismate (module M00022, complete in this genome)
1. Phosphoenolpyruvate + D-Erythrose 4-phosphate <=> 2-Dehydro-3-deoxy-D-arabino-heptonate 7-phosphate. Phosphoenolpyruvate + D-Erythrose 4-phosphate + H2O <=> 2-Dehydro-3-deoxy-D-arabino-heptonate 7-phosphate + Orthophosphate (R01826, EC 2.5.1.54). Catalysed by 3-deoxy-7-phosphoheptulonate synthase: MZO21_06315, MZO21_06415.
2. 2-Dehydro-3-deoxy-D-arabino-heptonate 7-phosphate <=> 3-Dehydroquinate. 2-Dehydro-3-deoxy-D-arabino-heptonate 7-phosphate <=> 3-Dehydroquinate + Orthophosphate (R03083, EC 4.2.3.4). Catalysed by 3-dehydroquinate synthase: aroB (MZO21_01150).
3. 3-Dehydroquinate <=> 3-Dehydroshikimate. 3-Dehydroquinate <=> 3-Dehydroshikimate + H2O (R03084, EC 4.2.1.10). Catalysed by 3-dehydroquinate dehydratase II: aroQ (MZO21_05865).
4. 3-Dehydroshikimate <=> Shikimate. Shikimate + NADP+ <=> 3-Dehydroshikimate + NADPH + H+ (R02413, EC 1.1.1.25). Catalysed by shikimate dehydrogenase: aroE (MZO21_01500).
5. Shikimate <=> Shikimate 3-phosphate. ATP + Shikimate <=> ADP + Shikimate 3-phosphate (R02412, EC 2.7.1.71). Catalysed by shikimate kinase: MZO21_01145.
6. Shikimate 3-phosphate <=> 5-O-(1-Carboxyvinyl)-3-phosphoshikimate. Phosphoenolpyruvate + Shikimate 3-phosphate <=> Orthophosphate + 5-O-(1-Carboxyvinyl)-3-phosphoshikimate (R03460, EC 2.5.1.19). Catalysed by cyclohexadieny/prephenate dehydrogenase / 3-phosphoshikimate 1-carboxyvinyltransferase: MZO21_04840.
7. 5-O-(1-Carboxyvinyl)-3-phosphoshikimate <=> Chorismate. 5-O-(1-Carboxyvinyl)-3-phosphoshikimate <=> Chorismate + Orthophosphate (R01714, EC 4.2.3.5). Catalysed by chorismate synthase: aroC (MZO21_06565).

## Tryptophan biosynthesis, chorismate => tryptophan (module M00023, complete in this genome)
1. Chorismate <=> Anthranilate. Chorismate + Ammonia <=> Anthranilate + Pyruvate + H2O (R00985, EC 4.1.3.27). Catalysed by anthranilate synthase component I: trpE (MZO21_11475); anthranilate synthase component II: MZO21_08705. Alternatively: Chorismate + L-Glutamine <=> Anthranilate + Pyruvate + L-Glutamate (R00986, EC 4.1.3.27). Catalysed by anthranilate synthase component I: trpE; anthranilate synthase component II: MZO21_08705.
2. Anthranilate <=> N-(5-Phospho-D-ribosyl)anthranilate. N-(5-Phospho-D-ribosyl)anthranilate + Diphosphate <=> Anthranilate + 5-Phospho-alpha-D-ribose 1-diphosphate (R01073, EC 2.4.2.18). Catalysed by anthranilate phosphoribosyltransferase: trpD (MZO21_08710).
3. N-(5-Phospho-D-ribosyl)anthranilate <=> 1-(2-Carboxyphenylamino)-1-deoxy-D-ribulose 5-phosphate (R03509, EC 5.3.1.24). Catalysed by phosphoribosylanthranilate isomerase: MZO21_10115, MZO21_13990.
4. 1-(2-Carboxyphenylamino)-1-deoxy-D-ribulose 5-phosphate <=> Indoleglycerol phosphate. 1-(2-Carboxyphenylamino)-1-deoxy-D-ribulose 5-phosphate <=> Indoleglycerol phosphate + CO2 + H2O (R03508, EC 4.1.1.48). Catalysed by indole-3-glycerol phosphate synthase: trpC (MZO21_08715).
5. Indoleglycerol phosphate <=> L-Tryptophan. L-Serine + Indoleglycerol phosphate <=> L-Tryptophan + D-Glyceraldehyde 3-phosphate + H2O (R02722, EC 4.2.1.20). Catalysed by tryptophan synthase alpha chain: trpA (MZO21_10085); tryptophan synthase beta chain: trpB (MZO21_06860), trpB (MZO21_10110).

## Glyoxylate cycle (module M00012, complete in this genome)
1. Acetyl-CoA + Oxaloacetate <=> Citrate. Citrate + CoA <=> Acetyl-CoA + H2O + Oxaloacetate (R00351, EC 2.3.3.1, 2.3.3.5). Catalysed by citrate synthase: gltA (MZO21_09085); 2-methylcitrate synthase: prpC (MZO21_06720).
2. Citrate <=> cis-Aconitate. Citrate <=> cis-Aconitate + H2O (R01325, EC 4.2.1.3). Catalysed by aconitate hydratase 2 / 2-methylisocitrate dehydratase: MZO21_06665.
3. cis-Aconitate <=> Isocitrate. Isocitrate <=> cis-Aconitate + H2O (R01900, EC 4.2.1.3). Catalysed by aconitate hydratase 2 / 2-methylisocitrate dehydratase: MZO21_06665.
4. Isocitrate <=> Glyoxylate. Isocitrate <=> Succinate + Glyoxylate (R00479, EC 4.1.3.1). Catalysed by isocitrate/methylisocitrate lyase: MZO21_04055.
5. Acetyl-CoA + Glyoxylate <=> (S)-Malate. (S)-Malate + CoA <=> Acetyl-CoA + H2O + Glyoxylate (R00472, EC 2.3.3.9). Catalysed by malate synthase: MZO21_07320.
6. (S)-Malate <=> Oxaloacetate. (S)-Malate + NAD+ <=> Oxaloacetate + NADH + H+ (R00342, EC 1.1.1.37). Catalysed by malate dehydrogenase: MZO21_02160.

## Threonine biosynthesis, aspartate => homoserine => threonine (module M00018, complete in this genome)
1. L-Aspartate <=> 4-Phospho-L-aspartate. ATP + L-Aspartate <=> ADP + 4-Phospho-L-aspartate (R00480, EC 2.7.2.4). Catalysed by aspartate kinase: MZO21_05320.
2. 4-Phospho-L-aspartate <=> L-Aspartate 4-semialdehyde. L-Aspartate 4-semialdehyde + Orthophosphate + NADP+ <=> 4-Phospho-L-aspartate + NADPH + H+ (R02291, EC 1.2.1.11). Catalysed by aspartate-semialdehyde dehydrogenase: asd (MZO21_01940).
3. L-Aspartate 4-semialdehyde <=> L-Homoserine. L-Homoserine + NAD+ <=> L-Aspartate 4-semialdehyde + NADH + H+ (R01773, EC 1.1.1.3). Catalysed by homoserine dehydrogenase: MZO21_11630. Alternatively: L-Homoserine + NADP+ <=> L-Aspartate 4-semialdehyde + NADPH + H+ (R01775, EC 1.1.1.3). Catalysed by homoserine dehydrogenase: MZO21_11630.
4. L-Homoserine <=> O-Phospho-L-homoserine. ATP + L-Homoserine <=> ADP + O-Phospho-L-homoserine (R01771, EC 2.7.1.39). Catalysed by phosphoserine / homoserine phosphotransferase: thrH (MZO21_03405); homoserine kinase type II: MZO21_00940.
5. O-Phospho-L-homoserine <=> L-Threonine. O-Phospho-L-homoserine + H2O <=> L-Threonine + Orthophosphate (R01466, EC 4.2.3.1). Catalysed by threonine synthase: thrC (MZO21_11635).

## Leucine biosynthesis, 2-oxoisovalerate => 2-oxoisocaproate (module M00432, complete in this genome)
1. 3-Methyl-2-oxobutanoic acid + Acetyl-CoA <=> alpha-Isopropylmalate. alpha-Isopropylmalate + CoA <=> Acetyl-CoA + 3-Methyl-2-oxobutanoic acid + H2O (R01213, EC 2.3.3.13). Catalysed by 2-isopropylmalate synthase: leuA (MZO21_10680).
2. alpha-Isopropylmalate <=> (2R,3S)-3-Isopropylmalate. alpha-Isopropylmalate <=> 2-Isopropylmaleate + H2O (R03968, EC 4.2.1.33). Catalysed by 3-isopropylmalate/(R)-2-methylmalate dehydratase large subunit: leuC (MZO21_01890); 3-isopropylmalate/(R)-2-methylmalate dehydratase small subunit: leuD (MZO21_01895). Then: (2R,3S)-3-Isopropylmalate <=> 2-Isopropylmaleate + H2O (R04001, EC 4.2.1.33). Catalysed by 3-isopropylmalate/(R)-2-methylmalate dehydratase large subunit: leuC; 3-isopropylmalate/(R)-2-methylmalate dehydratase small subunit: leuD.
3. (2R,3S)-3-Isopropylmalate => 4-Methyl-2-oxopentanoate. (2R,3S)-3-Isopropylmalate + NAD+ <=> (2S)-2-Isopropyl-3-oxosuccinate + NADH + H+ (R04426, EC 1.1.1.85). Catalysed by 3-isopropylmalate dehydrogenase: leuB (MZO21_01905). Then: 4-Methyl-2-oxopentanoate + CO2 <=> (2S)-2-Isopropyl-3-oxosuccinate (R01652). Non-enzymatic.

## Cysteine biosynthesis, serine => cysteine (module M00021, complete in this genome)
1. L-Serine <=> O-Acetyl-L-serine. L-Serine + Acetyl-CoA <=> O-Acetyl-L-serine + CoA (R00586, EC 2.3.1.30). Catalysed by serine O-acetyltransferase: MZO21_04645, cysE (MZO21_05585).
2. O-Acetyl-L-serine + Hydrogen sulfide <=> L-Cysteine. O-Acetyl-L-serine + Hydrogen sulfide <=> L-Cysteine + Acetate (R00897, EC 2.5.1.47). Catalysed by cysteine synthase: cysK (MZO21_06255).

## Riboflavin biosynthesis, plants and bacteria, GTP => riboflavin/FMN/FAD (module M00125, partly present)
1. GTP <=> 2,5-Diamino-6-(5-phospho-D-ribosylamino)pyrimidin-4(3H)-one. GTP + 4 H2O <=> Formate + 2,5-Diamino-6-(5-phospho-D-ribosylamino)pyrimidin-4(3H)-one + 2 Orthophosphate (R00425, EC 3.5.4.25). Catalysed by GTP cyclohydrolase II: ribA (MZO21_01520); 3,4-dihydroxy 2-butanone 4-phosphate synthase / GTP cyclohydrolase II: ribBA (MZO21_12365).
2. 2,5-Diamino-6-(5-phospho-D-ribosylamino)pyrimidin-4(3H)-one <=> 5-Amino-6-(5'-phosphoribosylamino)uracil. 2,5-Diamino-6-(5-phospho-D-ribosylamino)pyrimidin-4(3H)-one + H2O <=> 5-Amino-6-(5'-phosphoribosylamino)uracil + Ammonia (R03459, EC 3.5.4.26). Catalysed by diaminohydroxyphosphoribosylaminopyrimidine deaminase / 5-amino-6-(5-phosphoribosylamino)uracil reductase: ribD (MZO21_11710).
3. 5-Amino-6-(5'-phosphoribosylamino)uracil <=> 5-Amino-6-(5'-phospho-D-ribitylamino)uracil. 5-Amino-6-(5'-phospho-D-ribitylamino)uracil + NADP+ <=> 5-Amino-6-(5'-phosphoribosylamino)uracil + NADPH + H+ (R03458, EC 1.1.1.193). Catalysed by diaminohydroxyphosphoribosylaminopyrimidine deaminase / 5-amino-6-(5-phosphoribosylamino)uracil reductase: ribD.
4. 5-Amino-6-(5'-phospho-D-ribitylamino)uracil <=> 5-Amino-6-(1-D-ribitylamino)uracil. Reaction R07280. No gene is listed for this step.
5. New starting compound: D-Ribulose 5-phosphate <=> L-3,4-Dihydroxybutan-2-one 4-phosphate. D-Ribulose 5-phosphate <=> L-3,4-Dihydroxybutan-2-one 4-phosphate + Formate (R07281, EC 4.1.99.12). Catalysed by 3,4-dihydroxy 2-butanone 4-phosphate synthase: ribB (MZO21_09245); 3,4-dihydroxy 2-butanone 4-phosphate synthase / GTP cyclohydrolase II: ribBA.
6. 5-Amino-6-(1-D-ribitylamino)uracil + L-3,4-Dihydroxybutan-2-one 4-phosphate <=> 6,7-Dimethyl-8-(D-ribityl)lumazine. 5-Amino-6-(1-D-ribitylamino)uracil + L-3,4-Dihydroxybutan-2-one 4-phosphate <=> 6,7-Dimethyl-8-(D-ribityl)lumazine + 2 H2O + Orthophosphate (R04457, EC 2.5.1.78). Catalysed by 6,7-dimethyl-8-ribityllumazine synthase: ribE (MZO21_12370).
7. 6,7-Dimethyl-8-(D-ribityl)lumazine <=> Riboflavin. 2 6,7-Dimethyl-8-(D-ribityl)lumazine <=> Riboflavin + 5-Amino-6-(1-D-ribitylamino)uracil (R00066, EC 2.5.1.9). Catalysed by riboflavin synthase: MZO21_00730, MZO21_11700.
8. Riboflavin <=> FMN. ATP + Riboflavin <=> ADP + FMN (R00549, EC 2.7.1.26). Catalysed by riboflavin kinase / FMN adenylyltransferase: ribF (MZO21_00125).
9. FMN <=> FAD. ATP + FMN <=> Diphosphate + FAD (R00161, EC 2.7.7.2). Catalysed by riboflavin kinase / FMN adenylyltransferase: ribF.

## Ubiquinone biosynthesis, prokaryotes, chorismate (+ polyprenyl-PP) => ubiquinol (module M00117, partly present)
1. Chorismate <=> 4-Hydroxybenzoate. 4-Hydroxybenzoate + Pyruvate <=> Chorismate (R01302, EC 4.1.3.40). Catalysed by chorismate lyase: MZO21_08685.
2. 4-Hydroxybenzoate + all-trans-Polyprenyl diphosphate <=> 4-Hydroxy-3-polyprenylbenzoate. all-trans-Polyprenyl diphosphate + 4-Hydroxybenzoate <=> 4-Hydroxy-3-polyprenylbenzoate + Diphosphate (R05000, EC 2.5.1.39). Catalysed by 4-hydroxybenzoate polyprenyltransferase: ubiA (MZO21_08680).
3. 4-Hydroxy-3-polyprenylbenzoate <=> 2-Polyprenylphenol. Reaction R04985. No gene is listed for this step.
4. 2-Polyprenylphenol <=> 2-Polyprenyl-6-hydroxyphenol. 2-Polyprenylphenol + NADPH + H+ + Oxygen <=> 2-Polyprenyl-6-hydroxyphenol + NADP+ + H2O (R08768, EC 1.14.13.240). Catalysed by 2-polyprenylphenol 6-hydroxylase: MZO21_04180.
5. 2-Polyprenyl-6-hydroxyphenol <=> 2-Polyprenyl-6-methoxyphenol. 2-Polyprenyl-6-hydroxyphenol + S-Adenosyl-L-methionine <=> 2-Polyprenyl-6-methoxyphenol + S-Adenosyl-L-homocysteine (R08769, EC 2.1.1.222). Catalysed by 2-polyprenyl-6-hydroxyphenyl methylase / 3-demethylubiquinone-9 3-methyltransferase: ubiG (MZO21_00210).
6. 2-Polyprenyl-6-methoxyphenol <=> 2-Methoxy-6-all-trans-polyprenyl-1,4-benzoquinol. 2-Polyprenyl-6-methoxyphenol + Oxygen <=> 2-Methoxy-6-all-trans-polyprenyl-1,4-benzoquinol + H2O (R12658, EC 1.14.13.-). Catalysed by 2-octaprenyl-6-methoxyphenol hydroxylase: ubiH (MZO21_04175).
7. 2-Methoxy-6-all-trans-polyprenyl-1,4-benzoquinol <=> 5-Methoxy-2-methyl-3-(all-trans-polyprenyl)benzene-1,4-diol. S-Adenosyl-L-methionine + 2-Methoxy-6-all-trans-polyprenyl-1,4-benzoquinol <=> S-Adenosyl-L-homocysteine + 5-Methoxy-2-methyl-3-(all-trans-polyprenyl)benzene-1,4-diol (R09737, EC 2.1.1.201). Catalysed by demethylmenaquinone methyltransferase / 2-methoxy-6-polyprenyl-1,4-benzoquinol methylase: ubiE (MZO21_11115).
8. 5-Methoxy-2-methyl-3-(all-trans-polyprenyl)benzene-1,4-diol <=> 3-Demethylubiquinol. 5-Methoxy-2-methyl-3-(all-trans-polyprenyl)benzene-1,4-diol + Reduced acceptor + Oxygen <=> 3-Demethylubiquinol + Acceptor + H2O (R12067, EC 1.14.99.60). Catalysed by 3-demethoxyubiquinol 3-hydroxylase: coq7 (MZO21_06710).
9. 3-Demethylubiquinol <=> Ubiquinol. S-Adenosyl-L-methionine + 3-Demethylubiquinol <=> S-Adenosyl-L-homocysteine + Ubiquinol (R12657, EC 2.1.1.64). Catalysed by 2-polyprenyl-6-hydroxyphenyl methylase / 3-demethylubiquinone-9 3-methyltransferase: ubiG.

## C5 isoprenoid biosynthesis, non-mevalonate pathway (module M00096, partly present)
1. D-Glyceraldehyde 3-phosphate + Pyruvate <=> 1-Deoxy-D-xylulose 5-phosphate. Pyruvate + D-Glyceraldehyde 3-phosphate <=> 1-Deoxy-D-xylulose 5-phosphate + CO2 (R05636, EC 2.2.1.7). Catalysed by 1-deoxy-D-xylulose-5-phosphate synthase: dxs (MZO21_01525).
2. 1-Deoxy-D-xylulose 5-phosphate <=> 2-C-Methyl-D-erythritol 4-phosphate. 2-C-Methyl-D-erythritol 4-phosphate + NADP+ <=> 1-Deoxy-D-xylulose 5-phosphate + NADPH + H+ (R05688, EC 1.1.1.267). Catalysed by 1-deoxy-D-xylulose-5-phosphate reductoisomerase: ispC (MZO21_07225).
3. 2-C-Methyl-D-erythritol 4-phosphate <=> 4-(Cytidine 5'-diphospho)-2-C-methyl-D-erythritol. 2-C-Methyl-D-erythritol 4-phosphate + CTP <=> 4-(Cytidine 5'-diphospho)-2-C-methyl-D-erythritol + Diphosphate (R05633, EC 2.7.7.60). Catalysed by 2-C-methyl-D-erythritol 4-phosphate cytidylyltransferase: ispD (MZO21_06450).
4. 4-(Cytidine 5'-diphospho)-2-C-methyl-D-erythritol <=> 2-Phospho-4-(cytidine 5'-diphospho)-2-C-methyl-D-erythritol. 4-(Cytidine 5'-diphospho)-2-C-methyl-D-erythritol + ATP <=> 2-Phospho-4-(cytidine 5'-diphospho)-2-C-methyl-D-erythritol + ADP (R05634, EC 2.7.1.148). Catalysed by 4-diphosphocytidyl-2-C-methyl-D-erythritol kinase: ispE (MZO21_09190).
5. 2-Phospho-4-(cytidine 5'-diphospho)-2-C-methyl-D-erythritol <=> 2-C-Methyl-D-erythritol 2,4-cyclodiphosphate. 2-Phospho-4-(cytidine 5'-diphospho)-2-C-methyl-D-erythritol <=> 2-C-Methyl-D-erythritol 2,4-cyclodiphosphate + CMP (R05637, EC 4.6.1.12). Catalysed by 2-C-methyl-D-erythritol 2,4-cyclodiphosphate synthase: ispF (MZO21_06425).
6. 2-C-Methyl-D-erythritol 2,4-cyclodiphosphate <=> 1-Hydroxy-2-methyl-2-butenyl 4-diphosphate. 2-C-Methyl-D-erythritol 2,4-cyclodiphosphate + 2 Reduced ferredoxin <=> 1-Hydroxy-2-methyl-2-butenyl 4-diphosphate + H2O + 2 Oxidized ferredoxin (R08689, EC 1.17.7.1). Catalysed by (E)-4-hydroxy-3-methylbut-2-enyl-diphosphate synthase: ispG (MZO21_02460). Alternatively: 1-Hydroxy-2-methyl-2-butenyl 4-diphosphate + H2O + Oxidized flavodoxin <=> 2-C-Methyl-D-erythritol 2,4-cyclodiphosphate + Reduced flavodoxin (R10859, EC 1.17.7.3). Catalysed by (E)-4-hydroxy-3-methylbut-2-enyl-diphosphate synthase: ispG.
7. 1-Hydroxy-2-methyl-2-butenyl 4-diphosphate <=> Isopentenyl diphosphate. 1-Hydroxy-2-methyl-2-butenyl 4-diphosphate + 2 Reduced ferredoxin + 2 H+ <=> Isopentenyl diphosphate + 2 Oxidized ferredoxin + H2O (R05884, EC 1.17.7.4). Catalysed by 4-hydroxy-3-methylbut-2-en-1-yl diphosphate reductase: ispH (MZO21_01280).
8. Isopentenyl diphosphate <=> Dimethylallyl diphosphate. Reaction R01123. No gene is listed for this step.

## Lysine biosynthesis, DAP aminotransferase pathway, aspartate => lysine (module M00527, partly present)
1. L-Aspartate <=> 4-Phospho-L-aspartate. Reaction R00480 (MZO21_05320), as in step 1 of module M00018.
2. 4-Phospho-L-aspartate <=> L-Aspartate 4-semialdehyde. Reaction R02291 (asd), as in step 2 of module M00018.
3. L-Aspartate 4-semialdehyde <=> (2S,4S)-4-Hydroxy-2,3,4,5-tetrahydrodipicolinate. L-Aspartate 4-semialdehyde + Pyruvate <=> (2S,4S)-4-Hydroxy-2,3,4,5-tetrahydrodipicolinate + H2O (R10147, EC 4.3.3.7). Catalysed by 4-hydroxy-tetrahydrodipicolinate synthase: dapA (MZO21_00345).
4. (2S,4S)-4-Hydroxy-2,3,4,5-tetrahydrodipicolinate <=> 2,3,4,5-Tetrahydrodipicolinate. 2,3,4,5-Tetrahydrodipicolinate + NAD+ + H2O <=> (2S,4S)-4-Hydroxy-2,3,4,5-tetrahydrodipicolinate + NADH + H+ (R04198, EC 1.17.1.8). Catalysed by 4-hydroxy-tetrahydrodipicolinate reductase: dapB (MZO21_12485). Alternatively: 2,3,4,5-Tetrahydrodipicolinate + NADP+ + H2O <=> (2S,4S)-4-Hydroxy-2,3,4,5-tetrahydrodipicolinate + NADPH + H+ (R04199, EC 1.17.1.8). Catalysed by 4-hydroxy-tetrahydrodipicolinate reductase: dapB.
5. 2,3,4,5-Tetrahydrodipicolinate <=> LL-2,6-Diaminoheptanedioate. Reaction R07613. No gene is listed for this step.
6. LL-2,6-Diaminoheptanedioate <=> meso-2,6-Diaminoheptanedioate (R02735, EC 5.1.1.7). Catalysed by diaminopimelate epimerase: dapF (MZO21_08590).
7. meso-2,6-Diaminoheptanedioate <=> L-Lysine. meso-2,6-Diaminoheptanedioate <=> L-Lysine + CO2 (R00451, EC 4.1.1.20). Catalysed by diaminopimelate decarboxylase: lysA (MZO21_08595).

## Ornithine-ammonia cycle (module M00978, partly present)
1. Ammonia <=> L-Glutamine. ATP + L-Glutamate + Ammonia <=> ADP + Orthophosphate + L-Glutamine (R00253, EC 6.3.1.2). Catalysed by glutamine synthetase: glnA (MZO21_08695).
2. L-Glutamine <=> Carbamoyl phosphate. 2 ATP + L-Glutamine + HCO3- + H2O <=> 2 ADP + Orthophosphate + L-Glutamate + Carbamoyl phosphate (R00575, EC 6.3.5.5). Catalysed by carbamoyl-phosphate synthase large subunit: carB (MZO21_08975); carbamoyl-phosphate synthase small subunit: carA (MZO21_08970).
3. Carbamoyl phosphate <=> L-Citrulline. Carbamoyl phosphate + L-Ornithine <=> Orthophosphate + L-Citrulline (R01398, EC 2.1.3.3). Catalysed by ornithine carbamoyltransferase: argF (MZO21_06735).
4. L-Citrulline <=> N-(L-Arginino)succinate. ATP + L-Citrulline + L-Aspartate <=> AMP + Diphosphate + N-(L-Arginino)succinate (R01954, EC 6.3.4.5). Catalysed by argininosuccinate synthase: argG (MZO21_04315).
5. N-(L-Arginino)succinate <=> L-Arginine. N-(L-Arginino)succinate <=> Fumarate + L-Arginine (R01086, EC 4.3.2.1). Catalysed by argininosuccinate lyase: argH (MZO21_11530).
6. L-Arginine <=> CO2 + Ammonia. Reaction R13308. No gene is listed for this step.

## Pantothenate biosynthesis, valine/L-aspartate => pantothenate (module M00119, partly present)
1. L-Valine <=> 3-Methyl-2-oxobutanoic acid. Reaction R01214 (MZO21_10310), as in step 5 of module M00019.
2. 3-Methyl-2-oxobutanoic acid <=> 2-Dehydropantoate. 5,10-Methylenetetrahydrofolate + 3-Methyl-2-oxobutanoic acid + H2O <=> Tetrahydrofolate + 2-Dehydropantoate (R01226, EC 2.1.2.11). Catalysed by 3-methyl-2-oxobutanoate hydroxymethyltransferase: panB (MZO21_02510).
3. 2-Dehydropantoate <=> (R)-Pantoate. Reaction R02472. No gene is listed for this step.
4. New starting compound: L-Aspartate <=> beta-Alanine. L-Aspartate <=> beta-Alanine + CO2 (R00489, EC 4.1.1.11). Catalysed by aspartate 1-decarboxylase: MZO21_09230.
5. (R)-Pantoate + beta-Alanine <=> Pantothenate. ATP + (R)-Pantoate + beta-Alanine <=> AMP + Diphosphate + Pantothenate (R02473, EC 6.3.2.1). Catalysed by pantoate--beta-alanine ligase: panC (MZO21_02515).

## C10-C20 isoprenoid biosynthesis, bacteria (module M00364, partly present)
1. Dimethylallyl diphosphate + Isopentenyl diphosphate <=> Geranyl diphosphate. Dimethylallyl diphosphate + Isopentenyl diphosphate <=> Diphosphate + Geranyl diphosphate (R01658, EC 2.5.1.1). Catalysed by farnesyl diphosphate synthase: MZO21_03435.
2. Geranyl diphosphate + Isopentenyl diphosphate <=> trans,trans-Farnesyl diphosphate. Geranyl diphosphate + Isopentenyl diphosphate <=> Diphosphate + trans,trans-Farnesyl diphosphate (R02003, EC 2.5.1.10). Catalysed by farnesyl diphosphate synthase: MZO21_03435.
3. trans,trans-Farnesyl diphosphate + Isopentenyl diphosphate <=> Geranylgeranyl diphosphate. Reaction R02061. No gene is listed for this step.

## Tyrosine biosynthesis, chorismate => arogenate => tyrosine (module M00040, partly present)
1. Chorismate <=> Prephenate (R01715, EC 5.4.99.5). Catalysed by chorismate mutase / prephenate dehydratase: pheA (MZO21_04830).
2. Prephenate <=> L-Arogenate. Reaction R01731. No gene is listed for this step.
3. L-Arogenate <=> L-Tyrosine. L-Arogenate + NAD+ <=> L-Tyrosine + CO2 + NADH + H+ (R00732, EC 1.3.1.43). Catalysed by cyclohexadieny/prephenate dehydrogenase / 3-phosphoshikimate 1-carboxyvinyltransferase: MZO21_04840.

## dTDP-L-Rha biosynthesis, Glc-1P => dTDP-L-Rha (module M00793, partly present)
1. D-Glucose 1-phosphate <=> dTDP-glucose. dTTP + D-Glucose 1-phosphate <=> Diphosphate + dTDP-glucose (R02328, EC 2.7.7.24). Catalysed by glucose-1-phosphate thymidylyltransferase: rfbA (MZO21_10260).
2. dTDP-glucose <=> dTDP-4-oxo-6-deoxy-D-glucose. dTDP-glucose <=> dTDP-4-oxo-6-deoxy-D-glucose + H2O (R06513, EC 4.2.1.46). Catalysed by dTDP-glucose 4,6-dehydratase: rfbB (MZO21_10265).
3. dTDP-4-oxo-6-deoxy-D-glucose <=> dTDP-4-dehydro-beta-L-rhamnose. Reaction R06514. No gene is listed for this step.
4. dTDP-4-dehydro-beta-L-rhamnose <=> dTDP-L-rhamnose. Reaction R02777. No gene is listed for this step.

## Further reactions
  3-Oxo-OPC8-CoA <=> OPC6-CoA. OPC6-CoA + Acetyl-CoA <=> CoA + 3-Oxo-OPC8-CoA (R07891, EC 2.3.1.16). Catalysed by acetyl-CoA acyltransferase: fadA (MZO21_11335).
  3-Oxo-OPC6-CoA <=> OPC4-CoA. OPC4-CoA + Acetyl-CoA <=> CoA + 3-Oxo-OPC6-CoA (R07895, EC 2.3.1.16). Catalysed by acetyl-CoA acyltransferase: fadA.
  3-Oxo-OPC4-CoA <=> (+)-7-Isojasmonic acid CoA. (+)-7-Isojasmonic acid CoA + Acetyl-CoA <=> CoA + 3-Oxo-OPC4-CoA (R07899, EC 2.3.1.16). Catalysed by acetyl-CoA acyltransferase: fadA.
  Acetyl-CoA <=> Acetoacetyl-CoA. 2 Acetyl-CoA <=> CoA + Acetoacetyl-CoA (R00238, EC 2.3.1.16, 2.3.1.9). Catalysed by acetyl-CoA C-acetyltransferase: MZO21_02850, MZO21_05930, MZO21_09860; acetyl-CoA acyltransferase: fadA.
  2-Phosphoglycolate <=> Glycolate. 2-Phosphoglycolate + H2O <=> Glycolate + Orthophosphate (R01334, EC 3.1.3.18). Catalysed by phosphoglycolate phosphatase: MZO21_09845, MZO21_10855, MZO21_11480.
  Hydrogen peroxide <=> Oxygen. 2 Hydrogen peroxide <=> Oxygen + 2 H2O (R00009, EC 1.11.1.6). Catalysed by catalase: MZO21_00395, MZO21_10780.
  Glycine <=> L-Serine. 5,10-Methylenetetrahydrofolate + Glycine + H2O <=> Tetrahydrofolate + L-Serine (R00945, EC 2.1.2.1). Catalysed by glycine hydroxymethyltransferase: MZO21_04680.
  Hydroxypyruvate <=> D-Glycerate. D-Glycerate + NAD+ <=> Hydroxypyruvate + NADH + H+ (R01388, EC 1.1.1.29, 1.1.1.81). Catalysed by glycerate dehydrogenase: MZO21_10940; glyoxylate/hydroxypyruvate/2-ketogluconate reductase: MZO21_05530.
  Hydroxypyruvate <=> D-Glycerate. D-Glycerate + NADP+ <=> Hydroxypyruvate + NADPH + H+ (R01392, EC 1.1.1.79, 1.1.1.81). Catalysed by glyoxylate/hydroxypyruvate/2-ketogluconate reductase: MZO21_05530.
  Glycine <=> Ammonia. Glycine + Tetrahydrofolate + NAD+ <=> 5,10-Methylenetetrahydrofolate + Ammonia + CO2 + NADH + H+ (R01221, EC 1.4.1.27). Catalysed by dihydrolipoyl dehydrogenase: MZO21_02235, lpdA (MZO21_09050); glycine cleavage system H protein: gcvH (MZO21_06305).
  Demethylmenaquinol <=> Menaquinol. Demethylmenaquinol + S-Adenosyl-L-methionine <=> Menaquinol + S-Adenosyl-L-homocysteine (R09736, EC 2.1.1.163). Catalysed by demethylmenaquinone methyltransferase / 2-methoxy-6-polyprenyl-1,4-benzoquinol methylase: ubiE.
  D-Mannose 6-phosphate <=> D-Mannose 1-phosphate (R01818, EC 5.4.2.8). Catalysed by phosphomannomutase: MZO21_12400; phosphomannomutase / phosphoglucomutase: MZO21_09605.
  Anthraniloyl-CoA <=> 2-Methylquinolin-4-ol. Anthraniloyl-CoA + 2 Malonyl-CoA <=> 2-Methylquinolin-4-ol + 3 CO2 + 3 CoA (R12049, EC 2.3.1.-). Catalysed by acyl carrier protein: acpP (MZO21_03315), MZO21_10445, MZO21_10450.
  Indoleglycerol phosphate <=> Indole. Indoleglycerol phosphate <=> Indole + D-Glyceraldehyde 3-phosphate (R02340, EC 4.2.1.20). Catalysed by tryptophan synthase alpha chain: trpA; tryptophan synthase beta chain: trpB.
  L-Methionine <=> S-Adenosyl-L-methionine. Orthophosphate + Diphosphate + S-Adenosyl-L-methionine <=> ATP + L-Methionine + H2O (R00177, EC 2.5.1.6). Catalysed by S-adenosylmethionine synthetase: metK (MZO21_06880).
  Prephenate <=> Phenylpyruvate. Prephenate <=> Phenylpyruvate + H2O + CO2 (R01373, EC 4.2.1.51). Catalysed by chorismate mutase / prephenate dehydratase: pheA.
  Phenylpyruvate <=> L-Phenylalanine. L-Phenylalanine + 2-Oxoglutarate <=> Phenylpyruvate + L-Glutamate (R00694, EC 2.6.1.1, 2.6.1.9). Catalysed by aspartate aminotransferase: MZO21_04965; histidinol-phosphate aminotransferase: hisC.
  L-Arogenate <=> L-Phenylalanine. L-Arogenate <=> L-Phenylalanine + H2O + CO2 (R00691, EC 4.2.1.51). Catalysed by chorismate mutase / prephenate dehydratase: pheA.
